L-isoleucine biosynthesis IV in an organism or community that the file does not name
Subsystem of BY (cumbof/muODE), a genome-scale metabolic model of an organism or community that the file does not name. It holds 16 reactions and 6 genes.

1. L-Leucine:2-oxoglutarate aminotransferase (rxn00806_c0), EC 2.6.1.42
   2-Oxoglutarate + L-Leucine <=> L-Glutamate + 4MOP  (cytosol)
   Genes: CM170637_1_239

2. L-Valine:2-oxoglutarate aminotransferase (rxn00903_c0), EC 2.6.1.42
   2-Oxoglutarate + L-Valine <=> L-Glutamate + 3-Methyl-2-oxobutanoate  (cytosol)
   Genes: CM170637_1_239

3. L-Isoleucine:2-oxoglutarate aminotransferase (rxn01575_c0), EC 2.6.1.42
   2-Oxoglutarate + L-Isoleucine <=> L-Glutamate + 3MOP  (cytosol)
   Genes: CM170637_1_239

4. 2,3-Dihydroxy-3-methylbutanoate hydro-lyase (rxn00898_c0), EC 4.2.1.9
   2,3-Dihydroxy-isovalerate => H2O + 3-Methyl-2-oxobutanoate  (cytosol)
   Genes: CM170637_1_4988

5. 2-oxobutanoate:ferredoxin 2-oxidoreductase (CoA-propionylating) (rxn05940_c0), EC 1.2.7.1
   CoA + 2-Oxobutyrate + 2 Oxidizedferredoxin => H+ + CO2 + Propionyl-CoA + 2 Reducedferredoxin  (cytosol)
   Genes: CM170637_1_4351 and CM170637_1_4353 and CM170637_1_4354

6. (R)-2,3-Dihydroxy-3-methylbutanoate hydro-lyase (rxn15467_c0), EC 4.2.1.9
   (2R)-2,3-dihydroxy-3-methylbutanoate => H2O + 3-Methyl-2-oxobutanoate  (cytosol)
   Genes: CM170637_1_4988

7. pyruvate:pyruvate acetaldehydetransferase (decarboxylating) (rxn00003_c0), EC 2.2.1.6
   H+ + 2 Pyruvate => CO2 + ALCTT  (cytosol)
   Genes: CM170637_1_4987

8. 2-Acetolactate pyruvate-lyase (carboxylating) (rxn02185_c0), EC 2.2.1.6
   ALCTT + TPP <=> Pyruvate + 2-Hydroxyethyl-ThPP  (cytosol)
   Genes: CM170637_1_4987

9. pyruvate:thiamin diphosphate acetaldehydetransferase (decarboxylating) (rxn00011_c0), EC 2.2.1.6
   H+ + Pyruvate + TPP => CO2 + 2-Hydroxyethyl-ThPP  (cytosol)
   Genes: CM170637_1_4987

10. (S)-2-Aceto-2-hydroxybutanoate pyruvate-lyase (carboxylating) (rxn03194_c0), EC 2.2.1.6
   2-Hydroxyethyl-ThPP + 2-Oxobutyrate <=> TPP + 2-Aceto-2-hydroxybutanoate  (cytosol)
   Genes: CM170637_1_4987

11. (S)-2-Acetolactate pyruvate-lyase (carboxylating) (rxn15491_c0), EC 2.2.1.6
   TPP + (2S)-2-hydroxy-2-methyl-3-oxobutanoate <=> Pyruvate + 2-Hydroxyethyl-ThPP  (cytosol)
   Genes: CM170637_1_4987

12. pyruvate:2-oxobutanoate acetaldehydetransferase (decarboxylating) (rxn08043_c0), EC 2.2.1.6
   H+ + Pyruvate + 2-Oxobutyrate => CO2 + 2-Aceto-2-hydroxybutanoate  (cytosol)
   Genes: CM170637_1_4987

13. ketol-acid reductoisomerase (2-Acetolactate) (rxn08764_c0), EC 1.1.1.383
   H+ + NADPH + 2-Aceto-2-hydroxybutanoate <=> NADP + 2,3-Dihydroxy-3-methylvalerate  (cytosol)

14. (R)-2,3-Dihydroxy-3-methylpentanoate hydro-lyase (rxn03437_c0), EC 4.2.1.9
   2,3-Dihydroxy-3-methylvalerate => H2O + 3MOP  (cytosol)
   Genes: CM170637_1_4988

15. dihydroxy-acid dehydratase (2,3-dihydroxy-3-methylpentanoate) (rxn09889_c0), EC 4.2.1.9
   2,3-Dihydroxy-3-methylvalerate => H2O + (R)-2-Oxo-3-methylpentanoate  (cytosol)
   Genes: CM170637_1_4988

16. pyruvate:pyruvate acetaldehydetransferase (decarboxylating) (rxn15021_c0), EC 2.2.1.6
   H+ + 2 Pyruvate => CO2 + (2S)-2-hydroxy-2-methyl-3-oxobutanoate  (cytosol)
   Genes: CM170637_1_4987